Alanine and aspartate metabolism in Campylobacter coli H9
Subsystem of AGORA2 Campylobacter coli H9, a genome-scale metabolic model of Campylobacter coli H9, version 2.01. It holds 10 reactions and 18 genes.

1. Alanine Racemase, EC 5.1.1.1
   L-alanine <-> D-alanine  (cytosol)
   Genes: (CCO94_RS05035 or WP_002786429.1) or FOC43_RS07730 [WP_002781345.1]

2. D-alanine--D-alanine ligase (EC 6.3.2.4)
   2 D-alanine + ATP -> ADP + D-Alanyl-D-alanine + H+ + phosphate  (cytosol)

3. N-Acetyl-L-Aspartate Amidohydrolase, EC 3.5.1.15
   N-acetyl-L-aspartate(2-) + H2O -> Acetate + L-aspartate  (cytosol)
   Genes: CCO94_RS00720

4. Argininosuccinate Synthase, EC 6.3.4.5
   L-aspartate + ATP + L-citrulline -> AMP + N(omega)-(L-Arginino)succinate + H+ + Diphosphate  (cytosol)
   Genes: WP_002844766.1 or CCO94_RS05875

5. Argininosuccinate Lyase, EC 4.3.2.1
   N(omega)-(L-Arginino)succinate <-> L-arginine + Fumarate  (cytosol)
   Genes: argH [WP_002779615.1] or CCO94_RS05160

6. L Aspartate ammonia ligase ADP forming
   L-aspartate + ATP + Ammonium <-> ADP + L-asparagine + H+ + phosphate  (cytosol)
   Genes: FOC43_RS05605 [WP_002797309.1]

7. L-Asparagine:hydroxylamine gamma-aspartyltransferase
   L-asparagine + H+ + Hydroxylamine <-> L-Aspartylhydroxamate + Ammonium  (cytosol)
   Genes: FOC43_RS07080 [WP_002779421.1]

8. L-Asparagine Amidohydrolase / Cyanoamino Acid Metabolism / Nitrogen Metabolism Ec:3.5.1.1 Ec:3.5.1.38
   L-asparagine + H2O -> L-aspartate + Ammonium  (cytosol)
   Genes: WP_002779281.1 or CCO94_RS03135

9. L-aspartase, EC 4.3.1.1
   L-aspartate -> Fumarate + Ammonium  (cytosol)
   Genes: aspA [WP_002778788.1] or CCO94_RS04885

10. Aspartate Transaminase, EC 2.6.1.1
   2-Oxoglutarate + L-aspartate <-> L-glutamate + Oxaloacetate  (cytosol)
   Genes: WP_002778622.1 or CCO94_RS02690 or FOC43_RS03865 [WP_002780059.1] or CCO94_RS06980